One subsystem of blankName (saracardoso/Metabolic_Models), a genome-scale metabolic model of Homo sapiens: 61 reactions and 39 genes.

1. MAR01305, EC 1.14.99.1
   arachidonate + 2 O2 → prostaglandin G2  (endoplasmic reticulum)
   Genes: PTGS2 or PTGS1
   Evidence: PMID 4521806, 4776443
   KEGG R01590; MetaNetX MNXR124630 Closed in the default model.

2. MAR01307, EC 1.14.99.1
   2 H+ + prostaglandin G2 → H2O + prostaglandin H2  (endoplasmic reticulum)
   Genes: PTGS2 or PTGS1
   Evidence: PMID 4514999
   MetaNetX MNXR124631 Closed in the default model.

3. MAR01308, EC 5.3.99.4
   prostaglandin H2 → prostaglandin I2  (endoplasmic reticulum)
   Genes: PTGIS
   Evidence: PMID 15115769
   Rhea 23581, 23580; KEGG R02267; MetaNetX MNXR107419 Closed in the default model.

4. MAR01313, EC 5.3.99.5
   prostaglandin H2 → thromboxane A2  (endoplasmic reticulum)
   Genes: TBXAS1
   Evidence: PMID 7925341, 11465543
   Rhea 17138, 17137; KEGG R02268; MetaNetX MNXR107420 Closed in the default model.

5. MAR01315
   H2O + thromboxane A2 → thromboxane B2  (endoplasmic reticulum)
   KEGG R03878; MetaNetX MNXR108496 Closed in the default model.

6. MAR01310
   6-oxo-prostaglandin F1alpha → H2O + prostaglandin I2  (endoplasmic reticulum)
   Evidence: PMID 10534257
   KEGG R03521; MetaNetX MNXR103762 Closed in the default model.

7. NAD Dependent 11-Hydroxythromboxane B2 Dehydrogenase
   11-dehydro-thromboxane B2 + H+ + NADH ⇌ NAD+ + thromboxane B2  (cytosol)
   Rhea 52315, 52312; KEGG R05060; MetaNetX MNXR109296

8. MAR01319
   6-oxo-prostaglandin E1 + H+ + NADH ⇌ 6-oxo-prostaglandin F1alpha + NAD+  (cytosol)

9. MAR01318
   6-oxo-prostaglandin F1alpha → H2O + prostaglandin I2  (cytosol)
   KEGG R03521; MetaNetX MNXR103762 Closed in the default model.

10. MAR01320
   6-oxo-prostaglandin F1alpha + 2 H+ + 2 NADH ⇌ H2O + 2 NAD+ + prostaglandin F1alpha  (cytosol)

11. MAR01321, EC 4.2.1.-
   H2O + prostaglandin A2 ⇌ prostaglandin E2  (cytosol)
   Genes: RPP14 or SCARF2
   Evidence: PMID 10200320, 234423
   Rhea 50539, 50536; KEGG R02583; MetaNetX MNXR107594

12. MAR01324
   H2O + prostaglandin B2 ⇌ prostaglandin E2  (cytosol)
   Evidence: PMID 11447235
   MetaNetX MNXR103603

13. MAR01341, EC 3.1.-.-
   H2O + prostaglandin-PGE2-glyceryl ester ⇌ glycerol + H+ + prostaglandin E2  (cytosol)
   Evidence: PMID 11447235

14. MAR01342, EC 3.1.-.-
   H2O + prostaglandin-PGE2-1-glyceryl ester ⇌ glycerol + H+ + prostaglandin E2  (cytosol)
   Evidence: PMID 11447235
   MetaNetX MNXR103601

15. MAR01343, EC 3.1.-.-
   H2O + prostaglandin-PGE2-3-glyceryl ester ⇌ glycerol + H+ + prostaglandin E2  (cytosol)
   Evidence: PMID 11447235
   MetaNetX MNXR103602

16. MAR01347, EC 3.5.1.99
   2-arachidonoylglycerol + H2O ⇌ arachidonate + glycerol + H+  (cytosol)
   Genes: FAAH
   Evidence: PMID 12023533, 11585048
   MetaNetX MNXR103699

17. MAR01346, EC 3.5.1.99
   arachidonate + ethanolamine → anandamide + H2O  (cytosol)
   Genes: FAAH
   Evidence: PMID 11585048, 12023533, 12060782, 11585048
   KEGG R09536; MetaNetX MNXR103590

18. MAR01364
   arachidonate + O2- → 12-peroxy-(5Z,8Z,10E,14Z)-eicosatetraenoate + H+  (cytosol)
   Evidence: PMID 2123555

19. MAR01365
   12-peroxy-(5Z,8Z,10E,14Z)-eicosatetraenoate + ascorbate + O2 → 11,15-cyclo-12,14-cycloperoxy-8-hydroperoxy-(5Z,9E)-eicosadienoate + monodehydroascorbate  (cytosol)
   Evidence: PMID 2123555

20. MAR01366
   11,15-cyclo-12,14-cycloperoxy-8-hydroperoxy-(5Z,9E)-eicosadienoate + 4 H+ ⇌ 11,15-cyclo-8,12,14-trihydroxy-(5Z,9E)-eicosadienoic acid + H2O  (cytosol)
   Evidence: PMID 2123555

21. MAR01322, EC 5.3.-.-
   prostaglandin A2 → prostaglandin C2  (cytosol)
   Evidence: PMID 234423
   Rhea 50543, 50540; KEGG R05056; MetaNetX MNXR103969 Closed in the default model.

22. MAR01323, EC 5.3.3.9
   prostaglandin B2 → prostaglandin C2  (cytosol)
   Evidence: PMID 234423
   Rhea 50547, 50544; KEGG R05057; MetaNetX MNXR103970 Closed in the default model.

23. MAR01328
   15-keto-prostaglandin F2alpha + H+ + NADH ⇌ NAD+ + prostaglandin F2alpha  (cytosol)
   KEGG R02683; MetaNetX MNXR107665

24. MAR01325, EC 1.1.1.188
   NAD+ + prostaglandin F2alpha → H+ + NADH + prostaglandin H2  (cytosol)
   Genes: AKR1C3
   KEGG R02264; MetaNetX MNXR107416 Closed in the default model.

25. MAR01312, EC 5.3.99.3
   prostaglandin H2 → prostaglandin E2  (cytosol)
   Genes: PTGES3 or PTGES2 or PTGES
   Evidence: PMID 10922363
   Rhea 12894, 12893; KEGG R02265; MetaNetX MNXR107417 Closed in the default model.

26. MAR01330, EC 5.3.99.2
   prostaglandin H2 → prostaglandin D2  (cytosol)
   Genes: PTGDS or HPGDS
   Rhea 10601, 10600; KEGG R02266; MetaNetX MNXR107418 Closed in the default model.

27. MAR01329, EC 1.1.1.188
   H+ + NADPH + prostaglandin D2 → NADP+ + prostaglandin F2alpha  (cytosol)
   Genes: AKR1C3
   Rhea 10143, 10140; KEGG R02684; MetaNetX MNXR107666 Closed in the default model.

28. MAR01326, EC 1.1.1.188
   NADP+ + prostaglandin F2alpha → H+ + NADPH + prostaglandin H2  (cytosol)
   Genes: AKR1C3
   Evidence: PMID 12543809, 7948008
   Rhea 45313, 45312; KEGG R02264; MetaNetX MNXR107416 Closed in the default model.

29. MAR01327, EC 1.1.1.184, 1.1.1.189
   NADP+ + prostaglandin F2alpha → H+ + NADPH + prostaglandin E2  (cytosol)
   Genes: DHRS4 or CBR1 or CBR3 or AKR1C3
   Rhea 24509, 24508; KEGG R02581; MetaNetX MNXR107593 Closed in the default model.

30. MAR01336
   15-dehydro-prostaglandin D2 + H+ + NADPH ⇌ NADP+ + prostaglandin D2  (cytosol)
   KEGG R02800; MetaNetX MNXR107732

31. MAR01338
   15-deoxy-delta-12,14-PGD2 + H2O ⇌ prostaglandin D2  (cytosol)

32. MAR01383
   9-deoxy-delta12-PGD2 + H2O ⇌ 2 H+ + prostaglandin D2  (cytosol)
   Evidence: PMID 9755286
   MetaNetX MNXR103953

33. MAR01333
   H2O + prostaglandin J2 ⇌ prostaglandin D2  (endoplasmic reticulum)
   Evidence: PMID 9755286, 10200320, 10200320, 11786541, 8521498, 8521498, 11786541
   Rhea 50559, 50556; KEGG R02801; MetaNetX MNXR103606, MNXR107733

34. MAR01334
   15-deoxy-PGD2 + H2O → prostaglandin D2  (cytosol)
   Evidence: PMID 8521498, 11786541
   MetaNetX MNXR103895 Closed in the default model.

35. MAR01335
   delta-12-prostaglandin J2 + H2O → prostaglandin D2  (endoplasmic reticulum)
   Evidence: PMID 9755286
   KEGG R02801; MetaNetX MNXR103947 Closed in the default model.

36. MAR01337
   13,14-dihydro-15-keto-PGD2 ⇌ 15-dehydro-prostaglandin D2 + 2 H+  (cytosol)

37. MAR01339, EC 5.3.99.5
   12(S)-HHT + H+ + malonic-dialdehyde → prostaglandin H2  (cytosol)
   Genes: TBXAS1
   Evidence: PMID 6812567, 6440597, 11097184, 6440597
   MetaNetX MNXR103501 Closed in the default model.

38. MAR01344, EC 1.1.1.141
   15-oxo-prostaglandin E2-glyceryl ester + H+ + NADPH ⇌ NADP+ + prostaglandin-PGE2-glyceryl ester  (cytosol)
   Genes: HPGD

39. MAR01345
   H2O + prostaglandin-PGB2-glyceryl ester ⇌ prostaglandin-PGE2-glyceryl ester  (cytosol)
   Evidence: PMID 11447235
   MetaNetX MNXR103604

40. MAR01350, EC 1.14.99.1
   2-arachidonoylglycerol + O2 → 12-hydroperoxyeicosatetraenoate-glyceryl-ester  (cytosol)
   Genes: PTGS2 or PTGS1
   Evidence: PMID 12244105
   MetaNetX MNXR103599

41. MAR01370, EC 2.5.1.18
   GSH + prostaglandin A2 ⇌ S-(PGA2)-glutathione  (cytosol)
   Genes: MGST1 or GSTO2 or GSTP1 or MGST2 or GSTT2 or GSTZ1 or GSTT2B or GSTM1 or GSTM5 or GSTM3 or MGST3 or PTGES or GSTO1 or HPGDS or GSTM4 or GSTA4 or GSTA3 or GSTA5 or GSTK1 or GSTM2 or GSTA1 or GSTA2
   Evidence: PMID 9755286
   MetaNetX MNXR103959

42. MAR01374
   15-deoxy-delta-12,14-PGJ2 + H2O ⇌ delta-12-prostaglandin J2  (cytosol)
   KEGG R07067; MetaNetX MNXR110775

43. MAR01373
   delta-12-prostaglandin J2 ⇌ prostaglandin J2  (cytosol)
   KEGG R05058; MetaNetX MNXR103894

44. MAR01332
   H2O + prostaglandin J2 → prostaglandin D2  (cytosol)
   Evidence: PMID 9755286, 10200320, 10200320, 11786541, 8521498, 8521498, 11786541
   Rhea 50559, 50556; KEGG R02801; MetaNetX MNXR103606, MNXR107733 Closed in the default model.

45. MAR01367, EC 1.1.1.188, 2.5.1.18
   GSH + prostaglandin J2 ⇌ S-(PGJ2)-glutathione  (cytosol)
   Genes: MGST1 or GSTO2 or GSTP1 or MGST2 or GSTT2 or GSTZ1 or GSTT2B or GSTM1 or GSTM5 or GSTM3 or MGST3 or PTGES or GSTO1 or HPGDS or GSTM4 or GSTA4 or GSTA3 or GSTA5 or AKR1C3 or GSTK1 or GSTM2 or GSTA1 or GSTA2
   Evidence: PMID 9755286, 9755286
   MetaNetX MNXR103951

46. MAR01379, EC 2.5.1.18
   delta-12-prostaglandin J2 + GSH ⇌ S-(9-deoxy-delta9,12-PGD2)-glutathione  (cytosol)
   Genes: MGST1 or GSTO2 or GSTP1 or MGST2 or GSTT2 or GSTZ1 or GSTT2B or GSTM1 or GSTM5 or GSTM3 or MGST3 or PTGES or GSTO1 or HPGDS or GSTM4 or GSTA4 or GSTA3 or GSTA5 or GSTK1 or GSTM2 or GSTA1 or GSTA2
   Evidence: PMID 9755286
   MetaNetX MNXR103952

47. MAR01382, EC 1.1.1.188
   H+ + NADPH + S-(9-deoxy-delta9,12-PGD2)-glutathione ⇌ NADP+ + S-(11-OH-9-deoxy-delta9,12-PGD2)-glutathione  (cytosol)
   Genes: AKR1C3
   Evidence: PMID 9755286
   MetaNetX MNXR103954

48. MAR01375
   15-deoxy-prostaglandin J2 + H2O → prostaglandin J2  (cytosol)
   Evidence: PMID 10200320, 8521498, 11786541
   MetaNetX MNXR103607 Closed in the default model.

49. MAR01376
   15-deoxy-prostaglandin J2 + H2O → delta-12-prostaglandin J2  (cytosol)
   Evidence: PMID 11786541, 8521498, 11786541, 8521498
   MetaNetX MNXR103896 Closed in the default model.

50. MAR01384, EC 2.5.1.18
   9-deoxy-delta12-PGD2 + GSH ⇌ S-(9-deoxy-delta12-PGD2)-glutathione  (cytosol)
   Genes: MGST1 or GSTO2 or GSTP1 or MGST2 or GSTT2 or GSTZ1 or GSTT2B or GSTM1 or GSTM5 or GSTM3 or MGST3 or PTGES or GSTO1 or HPGDS or GSTM4 or GSTA4 or GSTA3 or GSTA5 or GSTK1 or GSTM2 or GSTA1 or GSTA2
   Evidence: PMID 9755286
   MetaNetX MNXR103950

51. MAR01387, EC 1.1.1.188
   H+ + NADPH + S-(9-deoxy-delta12-PGD2)-glutathione ⇌ NADP+ + S-(11-hydroxy-9-deoxy-delta12-PGD2)-glutathione  (cytosol)
   Genes: AKR1C3
   Evidence: PMID 9755286
   MetaNetX MNXR103955

52. MAR01388, EC 1.13.11.33
   dihomo-gamma-linolenate + O2 → 15-HpETrE  (cytosol)
   Genes: ALOX15 or ALOX15B

53. MAR01389
   15(S)-HETrE + H2O ⇌ 15-HpETrE + 2 H+  (cytosol)
   Evidence: PMID 10617998, 1329675
   MetaNetX MNXR103972

54. MAR01390, EC 1.14.99.1
   dihomo-gamma-linolenate + 2 O2 → prostaglandin G1  (cytosol)
   Genes: PTGS2 or PTGS1
   Evidence: PMID 9115911, 9732298
   MetaNetX MNXR103973

55. MAR01391, EC 1.14.99.1
   dihomo-gamma-linolenate + 2 O2 → prostaglandin G1  (endoplasmic reticulum)
   Genes: PTGS2 or PTGS1
   Evidence: PMID 9115911, 9732298
   MetaNetX MNXR103973

56. MAR01393, EC 1.14.99.1
   2 H+ + prostaglandin G1 ⇌ H2O + prostaglandin H1  (endoplasmic reticulum)
   Genes: PTGS2 or PTGS1

57. MAR01395, EC 4.2.1.-
   H2O + prostaglandin A1 → prostaglandin E1  (cytosol)
   Genes: RPP14 or SCARF2
   Evidence: PMID 234423
   Rhea 50551, 50548; MetaNetX MNXR103971 Closed in the default model.

58. MAR01394, EC 5.3.99.3
   prostaglandin E1 ⇌ prostaglandin H1  (cytosol)
   Genes: PTGES3 or PTGES2 or PTGES
   Evidence: PMID 9732298, 9115911
   Rhea 50439, 50436; MetaNetX MNXR103985

59. MAR01398, EC 2.5.1.18
   GSH + prostaglandin A1 ⇌ S-(PGA1)-glutathione  (cytosol)
   Genes: MGST1 or GSTO2 or GSTP1 or MGST2 or GSTT2 or GSTZ1 or GSTT2B or GSTM1 or GSTM5 or GSTM3 or MGST3 or PTGES or GSTO1 or HPGDS or GSTM4 or GSTA4 or GSTA3 or GSTA5 or GSTK1 or GSTM2 or GSTA1 or GSTA2
   Evidence: PMID 9755286
   MetaNetX MNXR103961

60. MAR01401, EC 5.3.3.9
   prostaglandin A1 → prostaglandin C1  (cytosol)
   Evidence: PMID 234423
   Rhea 10463, 10460; KEGG R04565; MetaNetX MNXR103960 Closed in the default model.

61. MAR01402, EC 5.3.3.9
   prostaglandin B1 → prostaglandin C1  (cytosol)
   Evidence: PMID 234423
   Rhea 50555, 50552; MetaNetX MNXR103968 Closed in the default model.

Subsystem: Prostaglandin biosynthesis